One subsystem of Reference model reut, a genome-scale metabolic model of Cupriavidus necator H16: 3 reactions and 12 genes.

reaction | equation | compartment | EC | gene rule | PMID
sulfoacetaldehyde acetyltransferase | Sulfoacetaldehyde + Phosphate => Acetyl phosphate + Sulfite | cytosol | 2.3.3.15 | H16_B1870 | -
Taurine dioxygenase | 2-Oxoglutarate + Oxygen + Taurine => Sulfite + Aminoacetaldehyde + CO2 + Succinate | cytosol | 1.14.11.17 | (H16_B2521) or (H16_A1263) or (H16_A0038) or (H16_A0037) or (H16_B1004) or (H16_B2227) or (H16_B0422) or (H16_B1034) or (H16_B1533) or (H16_B2220) | -
alanine dehydrogenase | L-Alanine + NAD+ + H2O => H+ + Pyruvate + Ammonium + Nicotinamide adenine dinucleotide -reduced | cytosol | 1.4.1.1 | H16_A2009 | -

Genes: H16_B1870, H16_B2521, H16_A1263, H16_A0038, H16_A0037, H16_B1004, H16_B2227, H16_B0422, H16_B1034, H16_B1533, H16_B2220, H16_A2009

Subsystem: Taurine and Hypotaurine metabolism